A KEGG organism pathway
Organism: Wolbachia endosymbiont of Zaprionus tsacasi (Prokaryotes > Bacteria > Alphaproteobacteria > Wolbachia)
The steps and any description are KEGG's general ones. This genome's genes are matched to them by orthology.
Only part of this genome's gene assignments is listed here.

Interactions and regulation (reference wiring, genes placed by orthology)
- beta-Lactam antibiotics inhibits R0F63_03125 [ftsI].

Genes
- R0F63_03125: penicillin-binding protein 2 [K03587; EC 3.4.16.4]

The pathway described above: beta-Lactam resistance - Wolbachia endosymbiont of Zaprionus tsacasi
KEGG pathway wezt01501
Class: Human Diseases > Drug resistance: antimicrobial
